Extracellular exchange in an organism that the file does not name
Subsystem of Halo_GEM_v1.2 (Halo-GEM), a genome-scale metabolic model of an organism that the file does not name. It holds 1 reaction.

Boundary reactions, extracellular space, both ways: H2O.